Cardiolipin Biosynthesis CL(i-14:0/17:0/18:2(9Z,11Z)/20:0) (SMP0237420, PW239166)

Organism: Homo sapiens
Category: Metabolite Pathway / Metabolic

Description:
Cardiolipin (CL) is an important component of the inner mitochondrial membrane where it constitutes about 20% of the total lipid composition. It is essential for the optimal function of numerous enzymes that are involved in mitochondrial energy metabolism (Wikipedia). Cardiolipin biosynthesis occurs mainly in the mitochondria, but there also exists an alternative synthesis route for CDP-diacylglycerol that takes place in the endoplasmic reticulum. This second route may supplement this pathway. All membrane-localized enzymes are coloured dark green in the image. First, dihydroxyacetone phosphate (or glycerone phosphate) from glycolysis is used by the cytosolic enzyme glycerol-3-phosphate dehydrogenase [NAD(+)] to synthesize sn-glycerol 3-phosphate. Second, the mitochondrial outer membrane enzyme glycerol-3-phosphate acyltransferase esterifies an acyl-group to the sn-1 position of sn-glycerol 3-phosphate to form 1-acyl-sn-glycerol 3-phosphate (lysophosphatidic acid or LPA). Third, the enzyme 1-acyl-sn-glycerol-3-phosphate acyltransferase converts LPA into phosphatidic acid (PA or 1,2-diacyl-sn-glycerol 3-phosphate) by esterifying an acyl-group to the sn-2 position of the glycerol backbone. PA is then transferred to the inner mitochondrial membrane to continue cardiolipin synthesis. Fourth, magnesium-dependent phosphatidate cytidylyltransferase catalyzes the conversion of PA into CDP-diacylglycerol. Fifth, CDP-diacylglycerol--glycerol-3-phosphate 3-phosphatidyltransferase synthesizes phosphatidylglycerophosphate (PGP). Sixth, phosphatidylglycerophosphatase and protein-tyrosine phosphatase dephosphorylates PGP to form phosphatidylglycerol (PG). Last, cardiolipin synthase catalyzes the synthesis of cardiolipin by transferring a phosphatidyl group from a second CDP-diacylglycerol to PG. It requires a divalent metal cation cofactor.

Reactions among these elements:
1. Dihydroxyacetone phosphate + NADH => Glycerol 3-phosphate + NAD; catalyst: Glycerol-3-phosphate dehydrogenase [NAD(+)], cytoplasmic (GPD1)
2. Isotetradecanoyl-CoA + Glycerol 3-phosphate => Coenzyme A + LysoPA(i-14:0/0:0); catalyst: Glycerol-3-phosphate acyltransferase (GPAM)

Proteins:
Glycerol-3-phosphate dehydrogenase [NAD(+)], cytoplasmic (GPD1, P21695); 1-Acyl-sn-glycerol-3-phosphate acyltransferase epsilon (AGPAT5, Q9NUQ2); Phosphatidate cytidylyltransferase 2 (CDS2, O95674); CDP-diacylglycerol--glycerol-3-phosphate 3-phosphatidyltransferase, mitochondrial (PGS1, Q32NB8); Phosphatidylglycerophosphatase and protein-tyrosine phosphatase 1 (PTPMT1, Q8WUK0); Cardiolipin synthase (CRLS1, Q9UJA2); Glycerol-3-phosphate acyltransferase

Genes in the diagram:
GPAM

Metabolites:
Coenzyme A; Cytidine monophosphate; Cytidine triphosphate; Dihydroxyacetone phosphate; Glycerol 3-phosphate; Heptadecanoyl-CoA; Hydrogen Ion; Isotetradecanoyl-CoA; LysoPA(i-14:0/0:0); NAD; NADH; PG(16:0/16:0); Phosphate; Pyrophosphate; Water

References:
PMID 16678169, PMID 21173190, PMID 22409430, PMID 16460752, PMID 24549054, PMID 7772607, PMID 14702039, PMID 17974005